Pathway: Metabolic pathways - Salipiger profundus (part 5 of 9)
KEGG pathway tpro01100
Organism: Salipiger profundus (Prokaryotes > Bacteria > Alphaproteobacteria > Salipiger)
The steps and any description are KEGG's general ones. This genome's genes are matched to them by orthology.

[Pimeloyl-ACP biosynthesis, BioC-BioH pathway, malonyl-ACP => pimeloyl-ACP (module M00572, partly present)]
(2) Malonyl-[acp] methyl ester <=> 3-Ketoglutaryl-[acp] methyl ester. Malonyl-[acp] methyl ester + Malonyl-[acyl-carrier protein] <=> 3-Ketoglutaryl-[acp] methyl ester + CO2 + Acyl-carrier protein (R10115, EC 2.3.1.179, 2.3.1.41). Catalysed by 3-oxoacyl-[acyl-carrier-protein] synthase I: Ga0080559_TMP689; 3-oxoacyl-[acyl-carrier-protein] synthase II: Ga0080559_TMP3492.
(3) 3-Ketoglutaryl-[acp] methyl ester <=> 3-Hydroxyglutaryl-[acp] methyl ester. 3-Ketoglutaryl-[acp] methyl ester + NADPH + H+ <=> 3-Hydroxyglutaryl-[acp] methyl ester + NADP+ (R10116, EC 1.1.1.100). Catalysed by 3-oxoacyl-[acyl-carrier protein] reductase: Ga0080559_TMP1502, Ga0080559_TMP202, Ga0080559_TMP3370, Ga0080559_TMP4114, Ga0080559_TMP4120, Ga0080559_TMP4316, Ga0080559_TMP4474, Ga0080559_TMP772.
(4) 3-Hydroxyglutaryl-[acp] methyl ester <=> Enoylglutaryl-[acp] methyl ester. 3-Hydroxyglutaryl-[acp] methyl ester <=> Enoylglutaryl-[acp] methyl ester + H2O (R10117, EC 4.2.1.59). Catalysed by 3-hydroxyacyl-[acyl-carrier-protein] dehydratase: Ga0080559_TMP4215.
(5) Enoylglutaryl-[acp] methyl ester <=> Glutaryl-[acp] methyl ester. Enoylglutaryl-[acp] methyl ester + NADPH + H+ <=> Glutaryl-[acp] methyl ester + NADP+ (R10118, EC 1.3.1.10). Catalysed by enoyl-[acyl-carrier protein] reductase I: Ga0080559_TMP4056, Ga0080559_TMP690.
(6) Glutaryl-[acp] methyl ester <=> 3-Ketopimeloyl-[acp] methyl ester. Glutaryl-[acp] methyl ester + Malonyl-[acyl-carrier protein] <=> 3-Ketopimeloyl-[acp] methyl ester + CO2 + Acyl-carrier protein (R10119, EC 2.3.1.179, 2.3.1.41). Catalysed by 3-oxoacyl-[acyl-carrier-protein] synthase I: Ga0080559_TMP689; 3-oxoacyl-[acyl-carrier-protein] synthase II: Ga0080559_TMP3492.
(7) 3-Ketopimeloyl-[acp] methyl ester <=> 3-Hydroxypimeloyl-[acp] methyl ester. 3-Ketopimeloyl-[acp] methyl ester + NADPH + H+ <=> 3-Hydroxypimeloyl-[acp] methyl ester + NADP+ (R10120, EC 1.1.1.100). Catalysed by 3-oxoacyl-[acyl-carrier protein] reductase: Ga0080559_TMP1502, Ga0080559_TMP202, Ga0080559_TMP3370, Ga0080559_TMP4114, Ga0080559_TMP4120, Ga0080559_TMP4316, Ga0080559_TMP4474, Ga0080559_TMP772.
(8) 3-Hydroxypimeloyl-[acp] methyl ester <=> Enoylpimeloyl-[acp] methyl ester. 3-Hydroxypimeloyl-[acp] methyl ester <=> Enoylpimeloyl-[acp] methyl ester + H2O (R10121, EC 4.2.1.59). Catalysed by 3-hydroxyacyl-[acyl-carrier-protein] dehydratase: Ga0080559_TMP4215.
(9) Enoylpimeloyl-[acp] methyl ester <=> Pimeloyl-[acyl-carrier protein] methyl ester. Enoylpimeloyl-[acp] methyl ester + NADPH + H+ <=> Pimeloyl-[acyl-carrier protein] methyl ester + NADP+ (R10122, EC 1.3.1.10). Catalysed by enoyl-[acyl-carrier protein] reductase I: Ga0080559_TMP4056, Ga0080559_TMP690.
(10) Pimeloyl-[acyl-carrier protein] methyl ester <=> Pimeloyl-[acyl-carrier protein]. Reaction R09725. No gene is listed for this step.

[Methionine biosynthesis, aspartate => homoserine => methionine (module M00017, partly present)]
(1) L-Aspartate <=> 4-Phospho-L-aspartate. Reaction R00480 (Ga0080559_TMP3219, Ga0080559_TMP4871), as in step 1 of module M00016.
(2) 4-Phospho-L-aspartate <=> L-Aspartate 4-semialdehyde. Reaction R02291 (Ga0080559_TMP2061), as in step 2 of module M00016.
(3) L-Aspartate 4-semialdehyde <=> L-Homoserine. L-Homoserine + NAD+ <=> L-Aspartate 4-semialdehyde + NADH + H+ (R01773, EC 1.1.1.3). Catalysed by homoserine dehydrogenase: Ga0080559_TMP3061. Alternatively: L-Homoserine + NADP+ <=> L-Aspartate 4-semialdehyde + NADPH + H+ (R01775, EC 1.1.1.3). Catalysed by homoserine dehydrogenase: Ga0080559_TMP3061.
(4) L-Homoserine <=> O-Succinyl-L-homoserine. Succinyl-CoA + L-Homoserine <=> CoA + O-Succinyl-L-homoserine (R01777, EC 2.3.1.46). Catalysed by homoserine O-acetyltransferase/O-succinyltransferase: Ga0080559_TMP4889; homoserine O-succinyltransferase/O-acetyltransferase: Ga0080559_TMP4017.
(5) O-Succinyl-L-homoserine <=> L-Cystathionine. Reaction R03260. No gene is listed for this step.
(6) From the product of step 3: L-Homoserine <=> O-Phospho-L-homoserine. Reaction R01771. No gene is listed for this step.
(7) O-Phospho-L-homoserine <=> L-Cystathionine. Reaction R13363. No gene is listed for this step.
(8) L-Cystathionine <=> L-Homocysteine. L-Cystathionine + H2O <=> L-Homocysteine + Ammonia + Pyruvate (R01286, EC 4.4.1.13). Catalysed by cysteine-S-conjugate beta-lyase: Ga0080559_TMP1350.
(9) L-Homocysteine <=> L-Methionine. 5-Methyltetrahydrofolate + L-Homocysteine <=> Tetrahydrofolate + L-Methionine (R00946, EC 2.1.1.13). Catalysed by 5-methyltetrahydrofolate--homocysteine methyltransferase: Ga0080559_TMP2894, Ga0080559_TMP2895, Ga0080559_TMP4236, Ga0080559_TMP4237.

[De novo pyrimidine biosynthesis, glutamine (+ PRPP) => UMP (module M00051, partly present)]
(1) L-Glutamine <=> Carbamoyl phosphate. 2 ATP + L-Glutamine + HCO3- + H2O <=> 2 ADP + Orthophosphate + L-Glutamate + Carbamoyl phosphate (R00575, EC 6.3.5.5). Catalysed by carbamoyl-phosphate synthase large subunit: Ga0080559_TMP1699; carbamoyl-phosphate synthase small subunit: Ga0080559_TMP2978.
(2) Carbamoyl phosphate <=> N-Carbamoyl-L-aspartate. Carbamoyl phosphate + L-Aspartate <=> Orthophosphate + N-Carbamoyl-L-aspartate (R01397, EC 2.1.3.2). Catalysed by aspartate carbamoyltransferase catalytic subunit: Ga0080559_TMP1309.
(3) N-Carbamoyl-L-aspartate <=> (S)-Dihydroorotate. (S)-Dihydroorotate + H2O <=> N-Carbamoyl-L-aspartate (R01993, EC 3.5.2.3). Catalysed by dihydroorotase: Ga0080559_TMP1312, Ga0080559_TMP4320.
(4) (S)-Dihydroorotate <=> Orotate. (S)-Dihydroorotate + Quinone <=> Orotate + Hydroquinone (R01868, EC 1.3.5.2). Catalysed by dihydroorotate dehydrogenase: Ga0080559_TMP1193.
(5) Orotate + 5-Phospho-alpha-D-ribose 1-diphosphate <=> Orotidine 5'-phosphate. Orotidine 5'-phosphate + Diphosphate <=> Orotate + 5-Phospho-alpha-D-ribose 1-diphosphate (R01870, EC 2.4.2.10). Catalysed by orotate phosphoribosyltransferase: Ga0080559_TMP4321.
(6) Orotidine 5'-phosphate <=> UMP. Orotidine 5'-phosphate <=> UMP + CO2 (R00965, EC 4.1.1.23). Catalysed by orotidine-5'-phosphate decarboxylase: Ga0080559_TMP2100.

[Leucine degradation, leucine => acetoacetate + acetyl-CoA (module M00036, partly present)]
(1) L-Leucine <=> 4-Methyl-2-oxopentanoate. L-Leucine + 2-Oxoglutarate <=> 4-Methyl-2-oxopentanoate + L-Glutamate (R01090, EC 2.6.1.42). Catalysed by branched-chain amino acid aminotransferase: Ga0080559_TMP1166, Ga0080559_TMP1410, Ga0080559_TMP1913, Ga0080559_TMP4633.
(2) 4-Methyl-2-oxopentanoate + Enzyme N6-(lipoyl)lysine => [Dihydrolipoyllysine-residue (2-methylpropanoyl)transferase] S-(3-methylbutanoyl)dihydrolipoyllysine. Reaction R07601 then R07602. No gene is listed for this step.
(3) [Dihydrolipoyllysine-residue (2-methylpropanoyl)transferase] S-(3-methylbutanoyl)dihydrolipoyllysine <=> 3-Methylbutanoyl-CoA + Enzyme N6-(dihydrolipoyl)lysine. Reaction R04097. No gene is listed for this step.
(4) Enzyme N6-(dihydrolipoyl)lysine <=> Enzyme N6-(lipoyl)lysine. Reaction R07618 (Ga0080559_TMP1150, Ga0080559_TMP1691, Ga0080559_TMP4733), as in step 6 of module M00009.
(5) From the product of step 3: 3-Methylbutanoyl-CoA <=> 3-Methylcrotonyl-CoA. 3-Methylbutanoyl-CoA + FAD <=> 3-Methylcrotonyl-CoA + FADH2 (R04095, EC 1.3.8.4, 1.3.8.7). Catalysed by acyl-CoA dehydrogenase: Ga0080559_TMP186, Ga0080559_TMP3874, Ga0080559_TMP4142, Ga0080559_TMP4144, Ga0080559_TMP4183; isovaleryl-CoA dehydrogenase: Ga0080559_TMP4800.
(6) 3-Methylcrotonyl-CoA <=> 3-Methylglutaconyl-CoA. ATP + 3-Methylcrotonyl-CoA + HCO3- <=> ADP + Orthophosphate + 3-Methylglutaconyl-CoA (R04138, EC 6.4.1.4). Catalysed by 3-methylcrotonyl-CoA carboxylase alpha subunit: Ga0080559_TMP4794; 3-methylcrotonyl-CoA carboxylase beta subunit: Ga0080559_TMP4796.
(7) 3-Methylglutaconyl-CoA <=> (S)-3-Hydroxy-3-methylglutaryl-CoA. (S)-3-Hydroxy-3-methylglutaryl-CoA <=> 3-Methylglutaconyl-CoA + H2O (R02085, EC 4.2.1.18). Catalysed by methylglutaconyl-CoA hydratase: Ga0080559_TMP4791.
(8) (S)-3-Hydroxy-3-methylglutaryl-CoA <=> Acetoacetate. (S)-3-Hydroxy-3-methylglutaryl-CoA <=> Acetyl-CoA + Acetoacetate (R01360, EC 4.1.3.4). Catalysed by hydroxymethylglutaryl-CoA lyase: Ga0080559_TMP4145, Ga0080559_TMP4792.

[Ubiquinone biosynthesis, prokaryotes, chorismate (+ polyprenyl-PP) => ubiquinol (module M00117, partly present)]
(1) Chorismate <=> 4-Hydroxybenzoate. Reaction R01302. No gene is listed for this step.
(2) 4-Hydroxybenzoate + all-trans-Polyprenyl diphosphate <=> 4-Hydroxy-3-polyprenylbenzoate. all-trans-Polyprenyl diphosphate + 4-Hydroxybenzoate <=> 4-Hydroxy-3-polyprenylbenzoate + Diphosphate (R05000, EC 2.5.1.39). Catalysed by 4-hydroxybenzoate polyprenyltransferase: Ga0080559_TMP3186.
(3) 4-Hydroxy-3-polyprenylbenzoate <=> 2-Polyprenylphenol. Reaction R04985. No gene is listed for this step.
(4) 2-Polyprenylphenol <=> 2-Polyprenyl-6-hydroxyphenol. Reaction R08768. No gene is listed for this step.
(5) 2-Polyprenyl-6-hydroxyphenol <=> 2-Polyprenyl-6-methoxyphenol. 2-Polyprenyl-6-hydroxyphenol + S-Adenosyl-L-methionine <=> 2-Polyprenyl-6-methoxyphenol + S-Adenosyl-L-homocysteine (R08769, EC 2.1.1.222). Catalysed by 2-polyprenyl-6-hydroxyphenyl methylase / 3-demethylubiquinone-9 3-methyltransferase: Ga0080559_TMP1940.
(6) 2-Polyprenyl-6-methoxyphenol <=> 2-Methoxy-6-all-trans-polyprenyl-1,4-benzoquinol. 2-Polyprenyl-6-methoxyphenol + Oxygen <=> 2-Methoxy-6-all-trans-polyprenyl-1,4-benzoquinol + H2O (R12658, EC 1.14.13.-). Catalysed by 2-octaprenyl-6-methoxyphenol hydroxylase: Ga0080559_TMP2579, Ga0080559_TMP2973.
(7) 2-Methoxy-6-all-trans-polyprenyl-1,4-benzoquinol <=> 5-Methoxy-2-methyl-3-(all-trans-polyprenyl)benzene-1,4-diol. S-Adenosyl-L-methionine + 2-Methoxy-6-all-trans-polyprenyl-1,4-benzoquinol <=> S-Adenosyl-L-homocysteine + 5-Methoxy-2-methyl-3-(all-trans-polyprenyl)benzene-1,4-diol (R09737, EC 2.1.1.201). Catalysed by demethylmenaquinone methyltransferase / 2-methoxy-6-polyprenyl-1,4-benzoquinol methylase: Ga0080559_TMP1851.
(8) 5-Methoxy-2-methyl-3-(all-trans-polyprenyl)benzene-1,4-diol <=> 3-Demethylubiquinol. Reaction R12067. No gene is listed for this step.
(9) 3-Demethylubiquinol <=> Ubiquinol. S-Adenosyl-L-methionine + 3-Demethylubiquinol <=> S-Adenosyl-L-homocysteine + Ubiquinol (R12657, EC 2.1.1.64). Catalysed by 2-polyprenyl-6-hydroxyphenyl methylase / 3-demethylubiquinone-9 3-methyltransferase: Ga0080559_TMP1940.

[Pyridoxal phosphate biosynthesis, erythrose-4P => pyridoxal-P (module M00124, partly present)]
(1) D-Erythrose 4-phosphate <=> 4-Phospho-D-erythronate. Reaction R01825. No gene is listed for this step.
(2) 4-Phospho-D-erythronate <=> 2-Oxo-3-hydroxy-4-phosphobutanoate. Reaction R04210. No gene is listed for this step.
(3) 2-Oxo-3-hydroxy-4-phosphobutanoate <=> O-Phospho-4-hydroxy-L-threonine. O-Phospho-4-hydroxy-L-threonine + 2-Oxoglutarate <=> 2-Oxo-3-hydroxy-4-phosphobutanoate + L-Glutamate (R05085, EC 2.6.1.52). Catalysed by phosphoserine aminotransferase: Ga0080559_TMP2251.
(4) O-Phospho-4-hydroxy-L-threonine <=> 2-Amino-3-oxo-4-phosphonooxybutyrate. O-Phospho-4-hydroxy-L-threonine + NAD+ <=> 2-Amino-3-oxo-4-phosphonooxybutyrate + NADH + H+ (R05681, EC 1.1.1.262). Catalysed by 4-hydroxythreonine-4-phosphate dehydrogenase: Ga0080559_TMP4305.
(5) 2-Amino-3-oxo-4-phosphonooxybutyrate <=> 3-Amino-2-oxopropyl phosphate. 2-Amino-3-oxo-4-phosphonooxybutyrate <=> 3-Amino-2-oxopropyl phosphate + CO2 (R07406, EC 1.1.1.262). Catalysed by 4-hydroxythreonine-4-phosphate dehydrogenase: Ga0080559_TMP4305.
(6) 3-Amino-2-oxopropyl phosphate <=> Pyridoxine phosphate. 3-Amino-2-oxopropyl phosphate + 1-Deoxy-D-xylulose 5-phosphate <=> Pyridoxine phosphate + Orthophosphate + 2 H2O (R05838, EC 2.6.99.2). Catalysed by pyridoxine 5-phosphate synthase: Ga0080559_TMP1480.
(7) Pyridoxine phosphate <=> Pyridoxal phosphate. Pyridoxine phosphate + Oxygen <=> Hydrogen peroxide + Pyridoxal phosphate (R00278, EC 1.4.3.5). Catalysed by pyridoxamine 5'-phosphate oxidase: Ga0080559_TMP4057.

[Pantothenate biosynthesis, valine/L-aspartate => pantothenate (module M00119, partly present)]
(1) L-Valine <=> 3-Methyl-2-oxobutanoic acid. Reaction R01214 (Ga0080559_TMP1166, Ga0080559_TMP1410, Ga0080559_TMP1913, Ga0080559_TMP4633), as in step 5 of module M00019.
(2) 3-Methyl-2-oxobutanoic acid <=> 2-Dehydropantoate. 5,10-Methylenetetrahydrofolate + 3-Methyl-2-oxobutanoic acid + H2O <=> Tetrahydrofolate + 2-Dehydropantoate (R01226, EC 2.1.2.11). Catalysed by 3-methyl-2-oxobutanoate hydroxymethyltransferase: Ga0080559_TMP1299.
(3) 2-Dehydropantoate <=> (R)-Pantoate. (R)-Pantoate + NADP+ <=> 2-Dehydropantoate + NADPH + H+ (R02472, EC 1.1.1.169). Catalysed by 2-dehydropantoate 2-reductase: Ga0080559_TMP1963.
(4) New starting compound: L-Aspartate <=> beta-Alanine. Reaction R00489. No gene is listed for this step.
(5) (R)-Pantoate + beta-Alanine <=> Pantothenate. ATP + (R)-Pantoate + beta-Alanine <=> AMP + Diphosphate + Pantothenate (R02473, EC 6.3.2.1). Catalysed by pantoate--beta-alanine ligase: Ga0080559_TMP1298.

[Denitrification, nitrate => nitrogen (module M00529, partly present)]
(1) Nitrate <=> Nitrite. Reaction R00798 (Ga0080559_TMP2791, Ga0080559_TMP4478), as in step 1 of module M00531.
(2) Nitrite <=> Nitric oxide. Nitric oxide + H2O + Ferricytochrome c <=> Nitrite + Ferrocytochrome c + H+ (R00783, EC 1.7.2.1). Catalysed by nitrite reductase (NO-forming): Ga0080559_TMP1598. Alternatively: Nitric oxide + H2O + Oxidized azurin <=> Nitrite + Reduced azurin + H+ (R00785, EC 1.7.2.1). Catalysed by nitrite reductase (NO-forming): Ga0080559_TMP1598.
(3) Nitric oxide <=> Nitrous oxide. 2 Nitric oxide + 2 Ferrocytochrome c + 2 H+ <=> Nitrous oxide + 2 Ferricytochrome c + H2O (R00294, EC 1.7.2.5). Catalysed by nitric oxide reductase subunit C: Ga0080559_TMP1608; nitric oxide reductase subunit B: Ga0080559_TMP1607.
(4) Nitrous oxide <=> Nitrogen. Reaction R02804. No gene is listed for this step.

[Betaine degradation, bacteria, betaine => pyruvate (module M00975, partly present)]
(1) Betaine <=> N,N-Dimethylglycine. Reaction R13016. No gene is listed for this step.
(2) N,N-Dimethylglycine <=> Sarcosine. Reaction R01564 or R01565 or R13028. No gene is listed for this step.
(3) Sarcosine <=> Glycine. Sarcosine + H2O + Oxygen <=> Glycine + Formaldehyde + Hydrogen peroxide (R00610, EC 1.5.3.1). Catalysed by sarcosine oxidase, subunit alpha: Ga0080559_TMP3154; sarcosine oxidase, subunit beta: Ga0080559_TMP3150; sarcosine oxidase, subunit delta: Ga0080559_TMP3153; sarcosine oxidase, subunit gamma: Ga0080559_TMP3155. Alternatively: Sarcosine + Tetrahydrofolate + Oxygen <=> Glycine + 5,10-Methylenetetrahydrofolate + Hydrogen peroxide (R12967, EC 1.5.3.24). Catalysed by sarcosine oxidase, subunit alpha: Ga0080559_TMP3154; sarcosine oxidase, subunit beta: Ga0080559_TMP3150; sarcosine oxidase, subunit delta: Ga0080559_TMP3153; sarcosine oxidase, subunit gamma: Ga0080559_TMP3155.
(4) Glycine <=> L-Serine. Reaction R00945 (Ga0080559_TMP3175), as in step 1 of module M00140.
(5) L-Serine <=> Pyruvate. L-Serine <=> Pyruvate + Ammonia (R00220, EC 4.3.1.17, 4.3.1.19). Catalysed by L-serine dehydratase: Ga0080559_TMP602; threonine dehydratase: Ga0080559_TMP1919, Ga0080559_TMP2172, Ga0080559_TMP2683.

[Phenylalanine biosynthesis, chorismate => phenylpyruvate => phenylalanine (module M00024, partly present)]
(1) Chorismate <=> Prephenate (R01715, EC 5.4.99.5). Catalysed by chorismate mutase: Ga0080559_TMP2263.
(2) Prephenate <=> Phenylpyruvate. Prephenate <=> Phenylpyruvate + H2O + CO2 (R01373, EC 4.2.1.51). Catalysed by prephenate dehydratase: Ga0080559_TMP2725.
(3) Phenylpyruvate <=> L-Phenylalanine. L-Phenylalanine + 2-Oxoglutarate <=> Phenylpyruvate + L-Glutamate (R00694, EC 2.6.1.1, 2.6.1.9). Catalysed by aspartate aminotransferase: Ga0080559_TMP472, Ga0080559_TMP952; aspartate aminotransferase: Ga0080559_TMP2291; histidinol-phosphate aminotransferase: Ga0080559_TMP1719, Ga0080559_TMP3053.

[GABA (gamma-Aminobutyrate) shunt (module M00027, partly present)]
(1) L-Glutamate <=> 4-Aminobutanoate. Reaction R00261. No gene is listed for this step.
(2) 4-Aminobutanoate <=> Succinate semialdehyde. 4-Aminobutanoate + Pyruvate <=> Succinate semialdehyde + L-Alanine (R10178, EC 2.6.1.96). Catalysed by 4-aminobutyrate---pyruvate transaminase: Ga0080559_TMP3230.
(3) Succinate semialdehyde <=> Succinate. Succinate semialdehyde + NAD+ + H2O <=> Succinate + NADH + H+ (R00713, EC 1.2.1.16). Catalysed by succinate-semialdehyde dehydrogenase / glutarate-semialdehyde dehydrogenase: Ga0080559_TMP2017, Ga0080559_TMP2625, Ga0080559_TMP3286. Alternatively: Succinate semialdehyde + NADP+ + H2O <=> Succinate + NADPH + H+ (R00714, EC 1.2.1.16, 1.2.1.79). Catalysed by succinate-semialdehyde dehydrogenase / glutarate-semialdehyde dehydrogenase: Ga0080559_TMP2017, Ga0080559_TMP2625, Ga0080559_TMP3286.

[Methionine degradation (module M00035, partly present)]
(1) L-Methionine <=> S-Adenosyl-L-methionine. Orthophosphate + Diphosphate + S-Adenosyl-L-methionine <=> ATP + L-Methionine + H2O (R00177, EC 2.5.1.6). Catalysed by S-adenosylmethionine synthetase: Ga0080559_TMP677.
(2) S-Adenosyl-L-methionine <=> S-Adenosyl-L-homocysteine. S-Adenosyl-L-methionine + DNA cytosine <=> S-Adenosyl-L-homocysteine + 5-Methylcytosine in DNA (R04858, EC 2.1.1.37). Catalysed by DNA (cytosine-5)-methyltransferase 1: Ga0080559_TMP1619, Ga0080559_TMP938.
(3) S-Adenosyl-L-homocysteine <=> L-Homocysteine. S-Adenosyl-L-homocysteine + H2O <=> Adenosine + L-Homocysteine (R00192, EC 3.13.2.1). Catalysed by adenosylhomocysteinase: Ga0080559_TMP1962.
(4) L-Serine + L-Homocysteine <=> L-Cystathionine. Reaction R01290. No gene is listed for this step.

[CMP-KDO biosynthesis, ribulose-5P => CMP-KDO (module M00063, partly present)]
(1) D-Ribulose 5-phosphate <=> D-Arabinose 5-phosphate. D-Arabinose 5-phosphate <=> D-Ribulose 5-phosphate (R01530, EC 5.3.1.13). Catalysed by arabinose-5-phosphate isomerase: Ga0080559_TMP1977.
(2) D-Arabinose 5-phosphate <=> 3-Deoxy-D-manno-octulosonate 8-phosphate. 3-Deoxy-D-manno-octulosonate 8-phosphate + Orthophosphate <=> Phosphoenolpyruvate + D-Arabinose 5-phosphate + H2O (R03254, EC 2.5.1.55). Catalysed by 2-dehydro-3-deoxyphosphooctonate aldolase (KDO 8-P synthase): Ga0080559_TMP1975.
(3) 3-Deoxy-D-manno-octulosonate 8-phosphate <=> 3-Deoxy-D-manno-octulosonate. Reaction R03350. No gene is listed for this step.
(4) 3-Deoxy-D-manno-octulosonate <=> CMP-3-deoxy-D-manno-octulosonate. CTP + 3-Deoxy-D-manno-octulosonate <=> Diphosphate + CMP-3-deoxy-D-manno-octulosonate (R03351, EC 2.7.7.38). Catalysed by 3-deoxy-manno-octulosonate cytidylyltransferase (CMP-KDO synthetase): Ga0080559_TMP1976.

[Assimilatory sulfate reduction, sulfate => H2S (module M00176, partly present)]
(1) Sulfate <=> Adenylyl sulfate. ATP + Sulfate <=> Diphosphate + Adenylyl sulfate (R00529, EC 2.7.7.4). Catalysed by sulfate adenylyltransferase: Ga0080559_TMP2563.
(2) Adenylyl sulfate <=> 3'-Phosphoadenylyl sulfate. Reaction R00509. No gene is listed for this step.
(3) 3'-Phosphoadenylyl sulfate <=> Sulfite. Thioredoxin + 3'-Phosphoadenylyl sulfate <=> Thioredoxin disulfide + Sulfite + Adenosine 3',5'-bisphosphate (R02021, EC 1.8.4.8). Catalysed by phosphoadenosine phosphosulfate reductase: Ga0080559_TMP4425.
(4) Sulfite <=> Hydrogen sulfide. Hydrogen sulfide + 3 NADP+ + 3 H2O <=> Sulfite + 3 NADPH + 3 H+ (R00858, EC 1.8.1.2). Catalysed by sulfite reductase (NADPH) flavoprotein alpha-component: Ga0080559_TMP133; sulfite reductase (NADPH) hemoprotein beta-component: Ga0080559_TMP4424.

[Isoleucine biosynthesis, pyruvate => 2-oxobutanoate (module M00535, partly present)]
(1) Pyruvate <=> (R)-2-Methylmalate. Reaction R07399. No gene is listed for this step.
(2) (R)-2-Methylmalate <=> 2-Methylmaleate. (R)-2-Methylmalate <=> 2-Methylmaleate + H2O (R03896, EC 4.2.1.35). Catalysed by 3-isopropylmalate/(R)-2-methylmalate dehydratase large subunit: Ga0080559_TMP1273; 3-isopropylmalate/(R)-2-methylmalate dehydratase small subunit: Ga0080559_TMP1271.
(3) 2-Methylmaleate <=> D-erythro-3-Methylmalate. 2-Methylmaleate + H2O <=> D-erythro-3-Methylmalate (R03898, EC 4.2.1.35). Catalysed by 3-isopropylmalate/(R)-2-methylmalate dehydratase large subunit: Ga0080559_TMP1273; 3-isopropylmalate/(R)-2-methylmalate dehydratase small subunit: Ga0080559_TMP1271.
(4) D-erythro-3-Methylmalate <=> 2-Oxobutanoate. 2-Oxobutanoate + CO2 + NADH + H+ <=> D-erythro-3-Methylmalate + NAD+ (R00994, EC 1.1.1.85). Catalysed by 3-isopropylmalate dehydrogenase: Ga0080559_TMP1266.

[Galacturonate degradation, bacteria, galacturonate => pyruvate + glyceraldehyde-3P (module M00631, partly present)]
(1) D-Galacturonate <=> D-Tagaturonate. Reaction R01983. No gene is listed for this step.
(2) D-Tagaturonate <=> D-Altronate. D-Altronate + NAD+ <=> D-Tagaturonate + NADH + H+ (R02555, EC 1.1.1.58). Catalysed by tagaturonate reductase: Ga0080559_TMP2185.
(3) D-Altronate <=> 2-Dehydro-3-deoxy-D-gluconate. Reaction R01540. No gene is listed for this step.
(4) 2-Dehydro-3-deoxy-D-gluconate <=> 2-Dehydro-3-deoxy-6-phospho-D-gluconate. ATP + 2-Dehydro-3-deoxy-D-gluconate <=> ADP + 2-Dehydro-3-deoxy-6-phospho-D-gluconate (R01541, EC 2.7.1.45). Catalysed by 2-dehydro-3-deoxygluconokinase: Ga0080559_TMP4344.
(5) 2-Dehydro-3-deoxy-6-phospho-D-gluconate <=> Pyruvate + D-Glyceraldehyde 3-phosphate. Reaction R05605 (Ga0080559_TMP4029), as in step 4 of module M00008.

[Ectoine degradation, ectoine => aspartate (module M00919, partly present)]
(1) Ectoine <=> N(alpha)-Acetyl-L-2,4-diaminobutyrate. Ectoine + H2O <=> N(alpha)-Acetyl-L-2,4-diaminobutyrate (R09800, EC 3.5.4.44). Catalysed by ectoine hydrolase: Ga0080559_TMP1087, Ga0080559_TMP3721.
(2) N(alpha)-Acetyl-L-2,4-diaminobutyrate <=> L-2,4-Diaminobutanoate. Reaction R09801. No gene is listed for this step.
(3) L-2,4-Diaminobutanoate <=> L-Aspartate 4-semialdehyde. Reaction R06977 (Ga0080559_TMP4869, Ga0080559_TMP4597), as in step 3 of module M00033.
(4) L-Aspartate 4-semialdehyde <=> L-Aspartate. L-Aspartate 4-semialdehyde + NAD+ + H2O <=> L-Aspartate + NADH + H+ (R09805, EC 1.2.1.-). Catalysed by aspartate-semialdehyde dehydrogenase: Ga0080559_TMP4596.

[Thiamine salvage pathway, HMP/HET => TMP (module M00899, partly present)]
(1) 5-(2-Hydroxyethyl)-4-methylthiazole <=> 4-Methyl-5-(2-phosphooxyethyl)thiazole. Reaction R04448. No gene is listed for this step.
(2) New starting compound: 4-Amino-5-hydroxymethyl-2-methylpyrimidine <=> 4-Amino-2-methyl-5-(phosphooxymethyl)pyrimidine. ATP + 4-Amino-5-hydroxymethyl-2-methylpyrimidine <=> ADP + 4-Amino-2-methyl-5-(phosphooxymethyl)pyrimidine (R03471, EC 2.7.1.49). Catalysed by hydroxymethylpyrimidine/phosphomethylpyrimidine kinase: Ga0080559_TMP372.
(3) 4-Amino-2-methyl-5-(phosphooxymethyl)pyrimidine <=> 4-Amino-5-hydroxymethyl-2-methylpyrimidine diphosphate. ATP + 4-Amino-2-methyl-5-(phosphooxymethyl)pyrimidine <=> ADP + 4-Amino-5-hydroxymethyl-2-methylpyrimidine diphosphate (R04509, EC 2.7.4.7). Catalysed by hydroxymethylpyrimidine/phosphomethylpyrimidine kinase: Ga0080559_TMP372.
(4) 4-Amino-5-hydroxymethyl-2-methylpyrimidine diphosphate + 4-Methyl-5-(2-phosphooxyethyl)thiazole <=> Thiamin monophosphate. 4-Amino-5-hydroxymethyl-2-methylpyrimidine diphosphate + 4-Methyl-5-(2-phosphooxyethyl)thiazole <=> Diphosphate + Thiamin monophosphate (R03223, EC 2.5.1.3). Catalysed by thiamine-phosphate pyrophosphorylase: Ga0080559_TMP3562, Ga0080559_TMP4396.

[UDP-MurNAc biosynthesis, anhMurNAc => UDP-MurNAc (module M00996, partly present)]
(1) 1,6-Anhydro-N-acetyl-beta-muramate <=> N-Acetylmuramic acid 6-phosphate. ATP + 1,6-Anhydro-N-acetyl-beta-muramate + H2O <=> ADP + N-Acetylmuramic acid 6-phosphate (R12755, EC 2.7.1.170). Catalysed by anhydro-N-acetylmuramic acid kinase: Ga0080559_TMP4439.
(2) N-Acetylmuramic acid 6-phosphate <=> N-Acetylmuramate. Reaction R11785. No gene is listed for this step.
(3) N-Acetylmuramate <=> N-Acetylmuramic acid alpha-1-phosphate. N-Acetylmuramate + ATP <=> N-Acetylmuramic acid alpha-1-phosphate + ADP (R11024, EC 2.7.1.221). Catalysed by N-acetylmuramate 1-kinase: Ga0080559_TMP1953.
(4) N-Acetylmuramic acid alpha-1-phosphate <=> UDP-N-acetylmuramate. N-Acetylmuramic acid alpha-1-phosphate + UTP <=> UDP-N-acetylmuramate + Diphosphate (R11025, EC 2.7.7.99). Catalysed by N-acetyl-alpha-D-muramate 1-phosphate uridylyltransferase: Ga0080559_TMP1952.

[Galactose degradation, Leloir pathway, galactose => alpha-D-glucose-1P (module M00632, partly present)]
(1) D-Galactose <=> alpha-D-Galactose (R10619, EC 5.1.3.3). Catalysed by aldose 1-epimerase: Ga0080559_TMP3568.
(2) alpha-D-Galactose <=> alpha-D-Galactose 1-phosphate. Reaction R01092. No gene is listed for this step.
(3) alpha-D-Galactose 1-phosphate + UDP-glucose <=> UDP-alpha-D-galactose + D-Glucose 1-phosphate. Reaction R00955. No gene is listed for this step.
(4) UDP-alpha-D-galactose <=> UDP-glucose. UDP-glucose <=> UDP-alpha-D-galactose (R00291, EC 5.1.3.2). Catalysed by UDP-glucose 4-epimerase: Ga0080559_TMP1658, Ga0080559_TMP2991.

[Catechol ortho-cleavage, catechol => 3-oxoadipate (module M00568, partly present)]
(1) Catechol <=> cis,cis-Muconate. Reaction R00817. No gene is listed for this step.
(2) cis,cis-Muconate <=> (S)-5-Oxo-2,5-dihydrofuran-2-acetate (R06989, EC 5.5.1.1). Catalysed by muconate cycloisomerase: Ga0080559_TMP1225.
(3) (S)-5-Oxo-2,5-dihydrofuran-2-acetate <=> 2-Oxo-2,3-dihydrofuran-5-acetate. Reaction R06990. No gene is listed for this step.
(4) 2-Oxo-2,3-dihydrofuran-5-acetate <=> 3-Oxoadipate. 2-Oxo-2,3-dihydrofuran-5-acetate + H2O <=> 3-Oxoadipate (R02991, EC 3.1.1.24). Catalysed by 3-oxoadipate enol-lactonase: Ga0080559_TMP1183, Ga0080559_TMP5089.

[Glycogen degradation, glycogen => glucose-6P (module M00855, partly present)]
(1) Starch <=> D-Glucose 1-phosphate. Starch + Orthophosphate <=> Amylose + D-Glucose 1-phosphate (R02111, EC 2.4.1.1). Catalysed by glycogen phosphorylase: Ga0080559_TMP3997; 4-alpha-glucanotransferase: Ga0080559_TMP3992.
(2) D-Glucose 1-phosphate <=> D-Glucose 6-phosphate (R08639, EC 5.4.2.2). Catalysed by phosphoglucomutase: Ga0080559_TMP3991.

[Dimethylsulfoniopropionate (DMSP) degradation, demethylation pathway, DMSP => methanethiol (module M00990, partly present)]
(1) S,S-Dimethyl-beta-propiothetin <=> 3-(Methylthio)propanoate. Reaction R10333. No gene is listed for this step.
(2) 3-(Methylthio)propanoate <=> 3-(Methylthio)propanoyl-CoA. ATP + 3-(Methylthio)propanoate + CoA <=> AMP + Diphosphate + 3-(Methylthio)propanoyl-CoA (R10820, EC 6.2.1.44). Catalysed by 3-(methylthio)propionyl---CoA ligase: Ga0080559_TMP1044.
(3) 3-(Methylthio)propanoyl-CoA <=> 3-(Methylthio)acryloyl-CoA. 3-(Methylthio)propanoyl-CoA + Acceptor <=> 3-(Methylthio)acryloyl-CoA + Reduced acceptor (R11130, EC 1.3.99.41). Catalysed by 3-(methylsulfanyl)propanoyl-CoA dehydrogenase: Ga0080559_TMP1638, Ga0080559_TMP3456.
(4) 3-(Methylthio)acryloyl-CoA <=> Methanethiol + Acetaldehyde. Reaction R10936. No gene is listed for this step.

[Further reactions]
* (25R)-3alpha,7alpha,12alpha-Trihydroxy-5beta-cholestan-26-oyl-CoA <=> (25S)-3alpha,7alpha,12alpha-Trihydroxy-5beta-cholestan-26-oyl-CoA (R08734, EC 5.1.99.4). Catalysed by alpha-methylacyl-CoA racemase: Ga0080559_TMP4194.
* (25R)-3alpha,7alpha-Dihydroxy-5beta-cholestanoyl-CoA <=> (25S)-3alpha,7alpha-Dihydroxy-5beta-cholestanoyl-CoA (R08739, EC 5.1.99.4). Catalysed by alpha-methylacyl-CoA racemase: Ga0080559_TMP4194.
* 2-Oxoglutarate <=> L-Glutamate. L-Glutamate + NADP+ + H2O <=> 2-Oxoglutarate + Ammonia + NADPH + H+ (R00248, EC 1.4.1.13, 1.4.1.3). Catalysed by glutamate dehydrogenase (NAD(P)+): Ga0080559_TMP2730; glutamate synthase (NADPH) large chain: Ga0080559_TMP1255; glutamate synthase (NADPH) small chain: Ga0080559_TMP1253.
* 5'-Methylthioadenosine <=> S-Methyl-5-thio-D-ribose 1-phosphate. 5'-Methylthioadenosine + Orthophosphate <=> Adenine + S-Methyl-5-thio-D-ribose 1-phosphate (R01402, EC 2.4.2.28). Catalysed by 5'-methylthioadenosine phosphorylase: Ga0080559_TMP3211; purine-nucleoside/S-methyl-5'-thioadenosine phosphorylase / adenosine deaminase: Ga0080559_TMP2559.
* Geranylgeranyl diphosphate <=> Prephytoene diphosphate. 2 Geranylgeranyl diphosphate <=> Diphosphate + Prephytoene diphosphate (R02065, EC 2.5.1.32). Catalysed by 15-cis-phytoene synthase: Ga0080559_TMP3498.
* Prephytoene diphosphate <=> 15-cis-Phytoene. Prephytoene diphosphate <=> Diphosphate + 15-cis-Phytoene (R04218, EC 2.5.1.32). Catalysed by 15-cis-phytoene synthase: Ga0080559_TMP3498.
* 5-Oxopentanoate <=> Glutarate. 5-Oxopentanoate + NAD+ + H2O <=> Glutarate + NADH + H+ (R02401, EC 1.2.1.20). Catalysed by succinate-semialdehyde dehydrogenase / glutarate-semialdehyde dehydrogenase: Ga0080559_TMP2017, Ga0080559_TMP2625, Ga0080559_TMP3286.
* Glutarate <=> Glutaryl-CoA. Glutarate + Succinyl-CoA <=> Glutaryl-CoA + Succinate (R13035, EC 2.8.3.-). Catalysed by glutaryl-CoA transferase: Ga0080559_TMP1058.
* Glutaryl-CoA <=> Crotonoyl-CoA. Glutaryl-CoA + Electron-transferring flavoprotein <=> Crotonoyl-CoA + Reduced electron-transferring flavoprotein + CO2 (R02488, EC 1.3.8.6). Catalysed by glutaryl-CoA dehydrogenase: Ga0080559_TMP3450.
* Delta1-Piperideine-2-carboxylate <=> L-Pipecolate. L-Pipecolate + NADP+ <=> Delta1-Piperideine-2-carboxylate + NADPH + H+ (R02203, EC 1.5.1.21). Catalysed by delta1-piperideine-2-carboxylate reductase: Ga0080559_TMP2154.
* L-Pipecolate <=> (S)-2,3,4,5-Tetrahydropyridine-2-carboxylate. (S)-2,3,4,5-Tetrahydropyridine-2-carboxylate <=> L-Pipecolate (R08414). Catalysed by L-pipecolate oxidase: Ga0080559_TMP3468.
* L-2-Aminoadipate 6-semialdehyde <=> L-2-Aminoadipate (R13037). Catalysed by L-aminoadipate-semialdehyde dehydrogenase: Ga0080559_TMP471.
* 2-Oxoadipate <=> (R)-2-Hydroxyglutarate. 2-Oxoadipate + Oxygen <=> (R)-2-Hydroxyglutarate + CO2 (R13011, EC 1.13.11.93). Catalysed by 2-oxoadipate dioxygenase/decarboxylase: Ga0080559_TMP470.
* D-Glycerate <=> 2-Phospho-D-glycerate. D-Glycerate + ATP <=> 2-Phospho-D-glycerate + ADP (R08572, EC 2.7.1.165). Catalysed by glycerate 2-kinase: Ga0080559_TMP3838.
* N6-(L-1,3-Dicarboxypropyl)-L-lysine <=> L-Lysine. N6-(L-1,3-Dicarboxypropyl)-L-lysine + NAD+ + H2O <=> L-Lysine + 2-Oxoglutarate + NADH + H+ (R00715, EC 1.5.1.7). Catalysed by saccharopine dehydrogenase (NAD+, L-lysine forming): Ga0080559_TMP3190.
